Hyphomicrobium-nitrativorans (paromita98/RECONSTRUCTION-OF-GENOME-SCALE-METABOLIC-MODEL): Reactions with no subsystem (part 2 of 2)
Organism: Hyphomicrobium nitrativorans
290 reactions and 80 genes.

- H2O [cytosol] + ATP [cytosol] + D-Mannitol [extracellular space] => H+ [cytosol] + ADP [cytosol] + Phosphate [cytosol] + D-Mannitol [cytosol]. D-mannitol transport via ABC system, encoded by NC_022997_1_2181535_2182620.
- H+ [cytosol] + Deoxycholate [cytosol] <=> H+ [extracellular space] + Deoxycholate [extracellular space]. Deoxycholate transporter, encoded by NC_022997_1_1637274_1640384 or NC_022997_1_2018723_2015730 or NC_022997_1_2049639_2050988 or NC_022997_1_276229_273146 or NC_022997_1_889379_886323.
- H2O [extracellular space] <=> H2O [cytosol]. H2Ot5, no gene assigned. MetaNetX MNXR98641.
- CO2 [extracellular space] <=> CO2 [cytosol]. CO2 transporter via diffusion, no gene assigned. MetaNetX MNXR96810.
- O2 [extracellular space] <=> O2 [cytosol]. O2 transport via diffusion, no gene assigned. MetaNetX MNXR102090.
- H+ [extracellular space] + 5-Methylthio-D-ribose [extracellular space] <=> H+ [cytosol] + 5-Methylthio-D-ribose [cytosol]. 5-Methylthio-D-ribose transport in/out via proton symport, no gene assigned.
- Urea [extracellular space] <=> Urea [cytosol]. Urea transport via facilitate diffusion, no gene assigned. MetaNetX MNXR105156.
- (R)-1,2-Propanediol [cytosol] <=> (R)-1,2-Propanediol [extracellular space]. (R)-Propane-1,2-diol transport via diffusion (extracellular to periplasm), no gene assigned. MetaNetX MNXR94683.
- 1,2-Propanediol [cytosol] <=> 1,2-Propanediol [extracellular space]. (S)-Propane-1,2-diol transport via diffusion (extracellular to periplasm), no gene assigned.
- Acetaldehyde [cytosol] <=> Acetaldehyde [extracellular space]. acetaldehyde transport via diffusion (extracellular to periplasm), no gene assigned.
- HCN [cytosol] <=> HCN [extracellular space]. Cyanide transport via diffusion (extracellular to periplasm), no gene assigned.
- DMSO [cytosol] <=> DMSO [extracellular space]. Dimethyl sulfoxide transport via diffusion (extracellular to periplasm), no gene assigned. MetaNetX MNXR97533.
- Methyl sulfide [cytosol] <=> Methyl sulfide [extracellular space]. Dimethyl sulfide transport via diffusion (extracellular to periplasm), no gene assigned.
- Ethanol [cytosol] <=> Ethanol [extracellular space]. ethanol transport via diffusion (extracellular to periplasm), no gene assigned. MetaNetX MNXR97980.
- Formaldehyde [cytosol] <=> Formaldehyde [extracellular space]. formaldehyde transport via diffusion (extracellular to periplasm), no gene assigned.
- D-Glyceraldehyde [cytosol] <=> D-Glyceraldehyde [extracellular space]. Glyceraldehyde transport via diffusion (extracellular to periplasm), no gene assigned.
- H2O2 [cytosol] <=> H2O2 [extracellular space]. hydrogen peroxide transport via diffusion (external), no gene assigned. MetaNetX MNXR98640.
- H2 [cytosol] <=> H2 [extracellular space]. hydrogen transport via diffusion (extracellular to periplasm), no gene assigned.
- indol [cytosol] <=> indol [extracellular space]. Indole transport via diffusion (extracellular to periplasm), no gene assigned. MetaNetX MNXR100836.
- Molybdate [cytosol] <=> Molybdate [extracellular space]. molybdate transport via diffusion (extracellular to periplasm), no gene assigned.
- Nitrous oxide [cytosol] <=> Nitrous oxide [extracellular space]. nitrious oxide transport via diffusion (extracellular to periplasm), no gene assigned.
- Propanal [cytosol] <=> Propanal [extracellular space]. propanal transport via diffusion (extracellular to periplasm), no gene assigned.
- (CH3)3NO [cytosol] <=> (CH3)3NO [extracellular space]. Trimethylamine N-oxide transport via diffusion (extracellular to periplasm), no gene assigned.
- MTTL [extracellular space] <=> MTTL [cytosol]. Methanethiol Transport, no gene assigned.
- Methane [extracellular space] <=> Methane [cytosol]. Methane Transport, no gene assigned. MetaNetX MNXR96664.
- H+ [extracellular space] + CO [cytosol] <=> H+ [cytosol] + CO [extracellular space]. CO transporter via diffusion, no gene assigned. MetaNetX MNXR96863.
- Methanol [extracellular space] <=> Methanol [cytosol]. Methanol diffusion, no gene assigned. MetaNetX MNXR101464.
- N2 [extracellular space] <=> N2 [cytosol]. Nitrogen exchange, diffusion, no gene assigned.
- hn [extracellular space] <=> hn [cytosol]. Ex16, no gene assigned.
- n-Butanol [cytosol] <=> n-Butanol [extracellular space]. TrnRxn_cpd03662, no gene assigned.
- Acetone [cytosol] <=> Acetone [extracellular space]. Acetone diffusion, no gene assigned.
- 1,3-Propanediol [cytosol] <=> 1,3-Propanediol [extracellular space]. rxn90023_c0, no gene assigned.
- H+ [cytosol] + 3-(1H-indol-3-yl)propanoate [cytosol] <=> H+ [extracellular space] + 3-(1H-indol-3-yl)propanoate [extracellular space]. Indole-3-Propionate transport, no gene assigned.
- H+ [extracellular space] + Phenylpropanoate [extracellular space] <=> H+ [cytosol] + Phenylpropanoate [cytosol]. 3-phenylpropionate transport via proton symport, reversible (periplasm), no gene assigned.
- H+ [cytosol] + Phloretate [cytosol] <=> H+ [extracellular space] + Phloretate [extracellular space]. Phloretate-transport, no gene assigned.
- H2O + Adenosine 3-5-bisphosphate => Phosphate + AMP in the cytosol. Adenosine 3',5'-bisphosphate 3'-phosphohydrolase (EC 3.1.3.7), no gene assigned. KEGG R00188; MetaNetX MNXR96321.
- H2O + 2-Glyceride <=> H+ + Glycerol + Carboxylic acid in the cytosol. 2-acylglycerol acylhydrolase (EC 3.1.1.23), no gene assigned. KEGG R01352; MetaNetX MNXR106945.
- H2O + Glyceride <=> H+ + Glycerol + Carboxylic acid in the cytosol. 1-acylglycerol acylhydrolase (EC 3.1.1.23), no gene assigned. KEGG R01351, R07293; MetaNetX MNXR106944.
- H2O + 1,2-Diacyl-sn-glycerol <=> H+ + Carboxylic acid + Glyceride in the cytosol. Diacylglycerol acylhydrolase (EC 3.1.1.23, 3.1.1.79), no gene assigned.
- H2O + Triglyceride <=> H+ + Carboxylic acid + 1,2-Diacyl-sn-glycerol in the cytosol. triacylglycerol acylhydrolase (EC 3.1.1.23, 3.1.1.79), no gene assigned. KEGG R01369, R02250; MetaNetX MNXR106954.
- Glycerol [cytosol] <=> Glycerol [extracellular space]. glycerol transport in/out via diffusion reversible, encoded by NC_022997_1_3600155_3600823. MetaNetX MNXR100343.
- NAD + Glycerol <=> H+ + NADH + Glycerone in the cytosol. glycerol:NAD+ 2-oxidoreductase (EC 1.1.1.6), no gene assigned. KEGG R01034; MetaNetX MNXR100326.
- 2 Phosphatidylglycerol dioctadecanoyl <=> Glycerol + Stearoylcardiolipin (B. subtilis) in the cytosol. stearoyl-cardiolipin synthase, no gene assigned.
- 2 Diisoheptadecanoylphosphatidylglycerol <=> Glycerol + Isoheptadecanoylcardiolipin (B. subtilis) in the cytosol. isoheptadecanoyl-cardiolipin synthase, no gene assigned.
- 2 Dianteisoheptadecanoylphosphatidylglycerol <=> Glycerol + Anteisoheptadecanoylcardiolipin (B. subtilis) in the cytosol. anteisoheptadecanoyl-cardiolipin synthase, no gene assigned.
- NADP + Pantoate <=> H+ + NADPH + 2-Dehydropantoate in the cytosol. (R)-Pantoate:NADP+ 2-oxidoreductase (EC 1.1.1.169), no gene assigned. KEGG R02472; MetaNetX MNXR97779.
- Hydroxymethylbilane <=> H2O + UroporphyrinogenIII in the cytosol. Hydroxymethylbilane hydro-lyase(cyclizing) (EC 4.2.1.75), no gene assigned. KEGG R03165; MetaNetX MNXR105139.
- H2O + alpha-Ribazole 5'-phosphate => Phosphate + alpha-Ribazole in the cytosol. alpha-ribazole 5-phosphate phosphatase (EC 3.1.3.73), no gene assigned. KEGG R04594; MetaNetX MNXR104116.
- Adenosylcobinamide-GDP + alpha-Ribazole <=> H+ + GMP + Calomide in the cytosol. Adenosylcobalamin 5'-phosphate synthase (EC 2.7.8.26), no gene assigned. KEGG R05223; MetaNetX MNXR95469.
- H2O + GMP => Phosphate + Guanosine in the cytosol. Guanosine 5'-monophosphate phosphohydrolase (EC 3.1.3.5), no gene assigned. KEGG R01227; MetaNetX MNXR100381.
- Sedoheptulose7-phosphate <=> D-Glycero-D-manno-heptose7-phosphate in the cytosol. D-glycero-beta-D-manno-heptose-7-phosphate aldose-ketose-isomerase (EC 5.3.1.28), no gene assigned. MetaNetX MNXR104235.
- ATP + D-Glycero-D-manno-heptose7-phosphate => H+ + ADP + D-Glycero-D-manno-heptose1-7-bisphosphate in the cytosol. ATP:D-glycero-beta-D-manno-heptose 7-phosphate 1-phosphotransferase (EC 2.7.1.167), no gene assigned. MetaNetX MNXR109732.
- H2O + D-Glycero-D-manno-heptose1-7-bisphosphate => Phosphate + D-Glycero-D-manno-heptose1-phosphate in the cytosol. D-glycero-beta-D-manno-heptose 1,7-bisphosphate 7-phosphohydrolase (EC 3.1.3.82), no gene assigned. KEGG R05647; MetaNetX MNXR109733.
- ATP + D-Glycero-D-manno-heptose1-phosphate <=> PPi + ADP-D-glycero-D-manno-heptose in the cytosol. ATP:D-glycero-beta-D-manno-heptose 1-phosphate adenylyltransferase (EC 2.7.7.70), no gene assigned. KEGG R05644; MetaNetX MNXR100378.
- ADP-D-glycero-D-manno-heptose <=> ADP-L-glycero-D-manno-heptose in the cytosol. ADP-D-glycero-D-manno-heptose 6-epimerase (EC 5.1.3.20), no gene assigned. KEGG R05176; MetaNetX MNXR95551.
- ADP-L-glycero-D-manno-heptose + kdo2-lipid a => ADP + heptosyl-kdo2-lipidA in the cytosol. heptosyltransferase I (LPS core synthesis) (EC 2.4.-.-), no gene assigned.
- ADP-L-glycero-D-manno-heptose + heptosyl-kdo2-lipidA <=> ADP + heptosyl-heptosyl-kdo2-lipidA in the cytosol. heptosyltransferase II (LPS core synthesis) (EC 2.-.-.-), no gene assigned. MetaNetX MNXR100604.
- ATP + heptosyl-heptosyl-kdo2-lipidA => H+ + ADP + phospho-heptosyl-heptosyl-kdo2-lipidA in the cytosol. LPS heptose kinase I (LPS core synthesis), no gene assigned.
- ADP-L-glycero-D-manno-heptose + phospho-heptosyl-heptosyl-kdo2-lipidA <=> ADP + heptosyl-phospho-heptosyl-heptosyl-kdo2-lipidA in the cytosol. heptosyltransferase III (LPS core synthesis), no gene assigned.
- ATP + heptosyl-phospho-heptosyl-heptosyl-kdo2-lipidA => H+ + ADP + phospho-heptosyl-phospho-heptosyl-heptosyl-kdo2-lipidA in the cytosol. LPS heptose kinase II (LPS core synthesis), no gene assigned.
- CMP-KDO + phospho-heptosyl-phospho-heptosyl-heptosyl-kdo2-lipidA => H+ + CMP + kdo-phospho-heptosyl-phospho-heptosyl-heptosyl-kdo2-lipidA in the cytosol. 3-deoxy-D-manno-octulosonic acid transferase III (LPS core biosynthesis), no gene assigned.
- 4 H+ + dTDP-rhamnose + kdo-phospho-heptosyl-phospho-heptosyl-heptosyl-kdo2-lipidA => dTDP + inner core oligosaccharide lipid A in the cytosol. rhamnosyltransferase I (LPS core biosynthesis), no gene assigned.
- UDP-glucose + inner core oligosaccharide lipid A => 4 H+ + UDP + glucosyl-inner core oligosaccharide lipid A in the cytosol. glucosyltransferase I (LPS core synthesis), no gene assigned.
- UDP-glucose + glucosyl-inner core oligosaccharide lipid A <=> UDP + galactosyl-glucosyl-inner core oligosaccharide lipid A in the cytosol. galactosyltransferase I (LPS core synthesis), no gene assigned.
- UDP-glucose + galactosyl-glucosyl-inner core oligosaccharide lipid A <=> UDP + glucosyl-galactosyl-glucosyl-inner core oligosaccharide lipid A in the cytosol. glucosyltransferase II (LPS core synthesis), no gene assigned.
- UDP-glucose + glucosyl-galactosyl-glucosyl-inner core oligosaccharide lipid A <=> UDP + glucosyl-glucosyl-galactosyl-glucosyl-inner core oligosaccharide lipid A in the cytosol. glucosyltransferase III (LPS core synthesis), no gene assigned.
- ADP-L-glycero-D-manno-heptose + glucosyl-glucosyl-galactosyl-glucosyl-inner core oligosaccharide lipid A <=> ADP + core oligosaccharide lipid A in the cytosol. heptosyltransferase IV (LPS core synthesis), no gene assigned.
- 17 H+ + 12 NADPH + 6 Malonyl-CoA + Isovaleryl-CoA => 6 CO2 + 5 H2O + 12 NADP + 7 CoA + fa11 in the cytosol. b-ketoacyl synthetase (Iso-C17:0), no gene assigned.
- 17 H+ + 12 NADPH + 6 Malonyl-CoA + 2-Methylbutyryl-CoA => 6 CO2 + 5 H2O + 12 NADP + 7 CoA + fa12 in the cytosol. b-ketoacyl synthetase (Anteiso-C17:0), no gene assigned.
- kdo2-lipid iva + Dodecanoyl-ACP => ACP + Lauroyl-KDO2-lipid IV(A) in the cytosol. Endotoxin Synthesis (lauroyl transferase) (EC 2.3.1.-, 2.3.1.241), no gene assigned. KEGG R05146; MetaNetX MNXR109353.
- Myristoyl-ACP + Lauroyl-KDO2-lipid IV(A) => ACP + kdo2-lipid a in the cytosol. Endotoxin Synthesis (myristoyl transferase) (EC 2.3.1.-), no gene assigned. KEGG R05075; MetaNetX MNXR109301.
- 5 H+ [cytosol] + NADH [cytosol] + Ubiquinone-8 [cytosol] <=> NAD [cytosol] + 4 H+ [extracellular space] + Ubiquinol-8 [cytosol]. NADH dehydrogenase (ubiquinone-8 & 3 protons) (periplasm) (EC 1.6.5.3), no gene assigned.
- 3 H+ + 2 NADPH + Malonyl-CoA + Palmitoyl-CoA => CO2 + H2O + 2 NADP + CoA + strcoa in the cytosol. fatty-acyl-CoA synthase (n-C18:0CoA), no gene assigned.
- Glycerol-3-phosphate + strcoa => CoA + 1-octadecanoyl-sn-glycerol 3-phosphate in the cytosol. acyl-CoA:sn-glycerol-3-phosphate 1-O-acyltransferase (EC 2.3.1.15), no gene assigned.
- NADP + Precorrin 2 <=> 2 H+ + NADPH + Sirohydrochlorin in the cytosol. sirohydrochlorin dehydrogenase, no gene assigned.
- (2R,5Z)-4-methyl-5-[2-(phosphonatooxy)ethylidene]-2,5-dihydro-1,3-thiazole-2-carboxylate => 2-(2-Carboxy-4-methylthiazol-5-yl)ethyl phosphate in the cytosol. 2-(2-carboxy-4-methylthiazol-5-yl)ethyl phosphate isomerase (EC 5.3.99.10), no gene assigned.
- ATP + C-terminal Gly-Gly residue => PPi + Adenylated-ThiS-Proteins in the cytosol. ATP:[ThiS] adenylyltransferase (EC 2.7.7.73), no gene assigned.
- 2 NAD + 5-Methyltetrahydrofolate + 2 Reducedferredoxin <=> 2 NADH + 5-10-Methylenetetrahydrofolate + 2 Oxidizedferredoxin in the cytosol. methylene tetrahydrofolate reductase (bifurcating), no gene assigned.
- O2 + NH3 + Ubiquinol-8 => H+ + H2O + Ubiquinone-8 + Hydroxylamine in the cytosol. ammonia monooxygenase (EC 1.14.99.39), no gene assigned.
- H2O [cytosol] + 4 Cytochrome c3+ [cytosol] + Hydroxylamine [cytosol] => 4 Cytochrome c2+ [cytosol] + Nitrite [cytosol] + 5 H+ [extracellular space]. hydroxylamine dehydrogenase (EC 1.7.2.6), no gene assigned.
- Nitrite [extracellular space] + H+ [extracellular space] <=> H+ [cytosol] + Nitrite [cytosol]. nitrite transport in via proton symport, reversible, encoded by NC_022997_1_294056_292884.
- Nitrite [cytosol] + H+ [extracellular space] => H+ [cytosol] + Nitrite [extracellular space]. nitrite transport out via proton antiport, encoded by NC_022997_1_294056_292884. MetaNetX MNXR101985.
- 2 Cytochrome c2+ [cytosol] + 3 H+ [extracellular space] + Ubiquinone-8 [cytosol] => H+ [cytosol] + 2 Cytochrome c3+ [cytosol] + Ubiquinol-8 [cytosol]. Quinone reductase, no gene assigned.
- H2O + dAMP => Phosphate + Deoxyadenosine in the cytosol. 2'-Deoxyadenosine 5'-monophosphate phosphohydrolase (EC 3.1.3.5), no gene assigned. KEGG R02088; MetaNetX MNXR102036.
- O2 + DNTP + Reduced flavoprotein => H2O + S + Paraoxon + Oxidized flavoprotein in the cytosol. Parathion,reduced-flavoprotein:oxygen oxidoreductase (EC 1.14.14.1), no gene assigned.
- H2O + Nicotinamide ribonucleotide => Phosphate + N-Ribosylnicotinamide in the cytosol. Nicotinamide ribonucleotide phosphohydrolase (EC 3.1.3.5), no gene assigned. KEGG R02323; MetaNetX MNXR101970.
- H2O + XMP => Phosphate + Xanthosine in the cytosol. Xanthosine 5'-phosphate phosphohydrolase (EC 3.1.3.5), no gene assigned. KEGG R02719; MetaNetX MNXR102029.
- H2O + dCMP => Phosphate + Deoxycytidine in the cytosol. 2'-Deoxycytidine 5'-monophosphate phosphohydrolase (EC 3.1.3.5), no gene assigned. KEGG R01664; MetaNetX MNXR102033.
- H2O + dIMP => Phosphate + Deoxyinosine in the cytosol. 5'-nucleotidase (dIMP) (EC 3.1.3.5), no gene assigned.
- H2O + UMP => Phosphate + Uridine in the cytosol. Uridine 5'-monophosphate phosphohydrolase (EC 3.1.3.5), no gene assigned. KEGG R00963; MetaNetX MNXR102032.
- H2O + D-glucose-6-phosphate => Phosphate + L-Inositol in the cytosol. myo-Inositol Synthesis (EC 3.1.3.25), no gene assigned.
- H2O + 3-phosphoadenylylsulfate => Phosphate + APS in the cytosol. 3'-Phospho-5'-adenylyl sulfate 3'-phosphohydrolase (EC 3.1.3.7), no gene assigned. KEGG R00508; MetaNetX MNXR96322.
- H2O + dUMP => Phosphate + Deoxyuridine in the cytosol. 2'-Deoxyuridine 5'-monophosphate phosphohydrolase (EC 3.1.3.5), no gene assigned. KEGG R02102; MetaNetX MNXR102028.
- 3 H+ [extracellular space] + Citrate [extracellular space] <=> 3 H+ [cytosol] + Citrate [cytosol]. Transport of citrate, extracellular (EC 2.A.1.6.-), no gene assigned.
- H+ [extracellular space] + Glycine [extracellular space] <=> H+ [cytosol] + Glycine [cytosol]. glycine transport in/out via proton symport (EC 2.A.3.1.-), no gene assigned. MetaNetX MNXR100368.
- O2 + Glycine => H+ + H2O2 + Iminoglycine in the cytosol. glycine oxidase (EC 1.4.3.3, 1.4.3.19), no gene assigned.
- H+ [extracellular space] + L-Phenylalanine [extracellular space] <=> H+ [cytosol] + L-Phenylalanine [cytosol]. PHEt6 (EC 2.A.3.1.-), no gene assigned. MetaNetX MNXR102635.
- H+ [extracellular space] + L-Tryptophan [extracellular space] <=> H+ [cytosol] + L-Tryptophan [cytosol]. L-tryptophan transport in via proton symport (EC 2.A.3.1.-), no gene assigned. MetaNetX MNXR104950.
- H2O + Nicotinate ribonucleotide => Phosphate + Nicotinate D-ribonucleoside in the cytosol. Nicotinate D-ribonucleotide phosphohydrolase (EC 3.1.3.5), no gene assigned. KEGG R03346; MetaNetX MNXR102027.
- H+ [extracellular space] + L-Tyrosine [extracellular space] <=> H+ [cytosol] + L-Tyrosine [cytosol]. TYRt6 (EC 2.A.3.1.-), no gene assigned. MetaNetX MNXR105003.
- H+ [extracellular space] + GLCN [extracellular space] <=> H+ [cytosol] + GLCN [cytosol]. D-gluconate transport via proton symport, reversible, no gene assigned. MetaNetX MNXR100209.
- NAD [extracellular space] <=> NAD [cytosol]. NAD transport, nuclear through pores, no gene assigned. MetaNetX MNXR101900.
- H+ [extracellular space] + S-Adenosyl-L-methionine [extracellular space] <=> H+ [cytosol] + S-Adenosyl-L-methionine [cytosol]. S-adenosylmethionine permease SAM3, no gene assigned.
- Riboflavin [extracellular space] <=> Riboflavin [cytosol]. Riboflavin permease, no gene assigned.
- H2O + CMP => Phosphate + Cytidine in the cytosol. Cytidine-5'-monophosphate phosphohydrolase (EC 3.1.3.5), no gene assigned. KEGG R00511; MetaNetX MNXR102034.
- H+ [extracellular space] + Cytidine [extracellular space] <=> H+ [cytosol] + Cytidine [cytosol]. Transport of cytidine, extracellular, no gene assigned. MetaNetX MNXR97044.
- H+ [extracellular space] + PAN [extracellular space] <=> H+ [cytosol] + PAN [cytosol]. Pantothenate reversible transport via proton symport, no gene assigned.
- H2O + 1-tetradecanoyl-sn-glycerol 3-phosphate <=> H+ + Glycerol-3-phosphate + Myristic acid in the cytosol. Lysophospholipase L1 (2-acylglycerophosphotidate, n-C14:0) (periplasm) (EC 3.1.1.5), no gene assigned.
- Glycerol-3-phosphate + CDP-1,2-dioctadecanoylglycerol => CMP + Phosphatidylglycerophosphate dioctadecanoyl in the cytosol. Phosphatidylglycerol synthase (n-C18:0) (EC 2.7.8.5), no gene assigned.
- H2O + Phosphatidylglycerophosphate dioctadecanoyl => H+ + Phosphate + Phosphatidylglycerol dioctadecanoyl in the cytosol. phosphatidylglycerol phosphate phosphatase (n-C18:0) (EC 3.1.3.27), no gene assigned.
- Glycerol-3-phosphate + fa11coa => CoA + 1-isoheptadecanoyl-sn-glycerol 3-phosphate in the cytosol. isoheptadecanoyl-glycerol-3-phosphate O-acyltransferase (EC 2.3.1.15), no gene assigned.
- Glycerol-3-phosphate + fa12coa => CoA + 1-anteisoheptadecanoyl-sn-glycerol 3-phosphate in the cytosol. anteisoheptadecanoyl-glycerol-3-phosphate O-acyltransferase (EC 2.3.1.15), no gene assigned.
- Glycerol-3-phosphate + CDP-1,2-diisoheptadecanoylglycerol <=> CMP + Diisoheptadecanoylphosphatidylglycerophosphate in the cytosol. isoheptadecanoyl-CDPdiacylglycerol:sn-glycerol-3-phosphate 3-phosphatidyltransferase (EC 2.7.8.5), no gene assigned.
- H2O + Diisoheptadecanoylphosphatidylglycerophosphate => H+ + Phosphate + Diisoheptadecanoylphosphatidylglycerol in the cytosol. isoheptadecanoyl-Phosphatidylglycerophosphate phosphohydrolase (EC 3.1.3.27), no gene assigned.
- Glycerol-3-phosphate + CDP-1,2-dianteisoheptadecanoylglycerol <=> CMP + Dianteisoheptadecanoylphosphatidylglycerophosphate in the cytosol. anteisoheptadecanoyl-CDPdiacylglycerol:sn-glycerol-3-phosphate 3-phosphatidyltransferase (EC 2.7.8.5), no gene assigned.
- H2O + Dianteisoheptadecanoylphosphatidylglycerophosphate => H+ + Phosphate + Dianteisoheptadecanoylphosphatidylglycerol in the cytosol. anteisoheptadecanoyl-Phosphatidylglycerophosphate phosphohydrolase (EC 3.1.3.27), no gene assigned.
- H2O [cytosol] + ATP [cytosol] + Zn2+ [extracellular space] => H+ [cytosol] + ADP [cytosol] + Phosphate [cytosol] + Zn2+ [cytosol]. zinc transport via ABC system (EC 3.A.1.15.-, 7.2.2.s), encoded by NC_022997_1_1769972_1771846 or NC_022997_1_1878734_1879696 or NC_022997_1_2512409_2510610 or NC_022997_1_739528_737252. MetaNetX MNXR105281.
- H2O [cytosol] + ATP [cytosol] + Zn2+ [cytosol] => H+ [cytosol] + ADP [cytosol] + Phosphate [cytosol] + Zn2+ [extracellular space]. Zn2+-exporting ATPase (EC 3.6.3.5, 7.2.2.j), encoded by NC_022997_1_1769972_1771846 or NC_022997_1_1878734_1879696 or NC_022997_1_2512409_2510610 or NC_022997_1_739528_737252. MetaNetX MNXR105277.
- Zn2+ [cytosol] + 2 H+ [extracellular space] <=> 2 H+ [cytosol] + Zn2+ [extracellular space]. zinc (Zn+2) transport out via proton antiport (periplasm), encoded by NC_022997_1_1637274_1640384 or NC_022997_1_2018723_2015730 or NC_022997_1_211980_208972 or NC_022997_1_986265_989318. MetaNetX MNXR105278.
- H2O [cytosol] + ATP [cytosol] + L-Lysine [extracellular space] => H+ [cytosol] + ADP [cytosol] + Phosphate [cytosol] + L-Lysine [cytosol]. ATP phosphohydrolase (polar-amino-acid-importing) (EC 3.6.3.21), encoded by NC_022997_1_3149332_3150057 or NC_022997_1_3150483_3151418. MetaNetX MNXR101265.
- L-Lysine [cytosol] + H+ [extracellular space] => H+ [cytosol] + L-Lysine [extracellular space]. L-lysine transport out via proton antiport reversible, encoded by NC_022997_1_2049639_2050988.
- L-Lysine [extracellular space] + H+ [extracellular space] <=> H+ [cytosol] + L-Lysine [cytosol]. Lysine transporter, encoded by NC_022997_1_2049639_2050988. MetaNetX MNXR101266.
- H2O [cytosol] + ATP [cytosol] + L-Arginine [extracellular space] => H+ [cytosol] + ADP [cytosol] + Phosphate [cytosol] + L-Arginine [cytosol]. ATP phosphohydrolase (polar-amino-acid-importing) (EC 3.6.3.21, 3.A.1.3.-), encoded by NC_022997_1_3150483_3151418. MetaNetX MNXR95952.
- L-Arginine [extracellular space] + H+ [extracellular space] <=> H+ [cytosol] + L-Arginine [cytosol]. Arginine symporter, encoded by NC_022997_1_2049639_2050988.
- L-Arginine [cytosol] + H+ [extracellular space] => H+ [cytosol] + L-Arginine [extracellular space]. L-arginine transport out via proton antiport (cytoplasm to periplasm), encoded by NC_022997_1_2049639_2050988.
- H2O [cytosol] + ATP [cytosol] + L-Glutamine [extracellular space] => H+ [cytosol] + ADP [cytosol] + Phosphate [cytosol] + L-Glutamine [cytosol]. ATP phosphohydrolase (polar-amino-acid-importing) (EC 3.6.3.21, 7.4.2.1), encoded by NC_022997_1_3149326_3150051 or NC_022997_1_3150483_3151418. MetaNetX MNXR100258.
- L-Glutamine [extracellular space] + Na+ [extracellular space] <=> L-Glutamine [cytosol] + Na+ [cytosol]. Na+ Glutamine symporter, encoded by NC_022997_1_1582462_1583895.
- L-Glutamine [extracellular space] + H+ [extracellular space] <=> H+ [cytosol] + L-Glutamine [cytosol]. L-glutamine reversible transport via proton symport, encoded by NC_022997_1_1582462_1583895.
- L-Glutamine [cytosol] + H+ [extracellular space] => H+ [cytosol] + L-Glutamine [extracellular space]. L-glutamine transport in via proton antiport (vacuolar), encoded by NC_022997_1_1582462_1583895.
- H2O [cytosol] + ATP [cytosol] + L-Histidine [extracellular space] => H+ [cytosol] + ADP [cytosol] + Phosphate [cytosol] + L-Histidine [cytosol]. ATP phosphohydrolase (polar-amino-acid-importing) (EC 3.6.3.21), encoded by NC_022997_1_3149332_3150057 or NC_022997_1_3150483_3151418. MetaNetX MNXR100644.
- L-Histidine [extracellular space] + H+ [extracellular space] <=> H+ [cytosol] + L-Histidine [cytosol]. HISt2, encoded by NC_022997_1_2049639_2050988.
- L-Histidine [cytosol] + H+ [extracellular space] => H+ [cytosol] + L-Histidine [extracellular space]. L-histidine transport in via proton antiport (vacuolar), encoded by NC_022997_1_2049639_2050988.
- H2O [cytosol] + ATP [cytosol] + Co2+ [extracellular space] => H+ [cytosol] + ADP [cytosol] + Phosphate [cytosol] + Co2+ [cytosol]. Cobalt-ABC transport, encoded by NC_022997_1_2512409_2510610 or NC_022997_1_2811814_2810012 or NC_022997_1_739528_737252.
- H2O [cytosol] + ATP [cytosol] + Co2+ [cytosol] => H+ [cytosol] + ADP [cytosol] + Phosphate [cytosol] + Co2+ [extracellular space]. Cobalt (Co+2) ABC transporter (periplasm), encoded by NC_022997_1_2512409_2510610 or NC_022997_1_2811814_2810012 or NC_022997_1_739528_737252.
- Co2+ [cytosol] + 2 H+ [extracellular space] <=> 2 H+ [cytosol] + Co2+ [extracellular space]. cobalt (Co+2) transport out via proton antiport (periplasm), encoded by NC_022997_1_986265_989318.
- H2O [cytosol] + ATP [cytosol] + L-Arabinose [extracellular space] => H+ [cytosol] + ADP [cytosol] + Phosphate [cytosol] + L-Arabinose [cytosol]. L-arabinose transport via ABC system, encoded by NC_022997_1_2181535_2182620 or NC_022997_1_3434062_3432998.
- L-Arabinose [extracellular space] + H+ [extracellular space] <=> H+ [cytosol] + L-Arabinose [cytosol]. L-arabinose transport via proton symport, encoded by NC_022997_1_2049639_2050988.
- L-Arabinose [cytosol] + H+ [extracellular space] => H+ [cytosol] + L-Arabinose [extracellular space]. L-arabinose transport via proton antiport (periplasm), encoded by NC_022997_1_2049639_2050988.
- H2O [cytosol] + ATP [cytosol] + Ni2+ [extracellular space] => H+ [cytosol] + ADP [cytosol] + Phosphate [cytosol] + Ni2+ [cytosol]. nickel transport via ABC system (EC 3.6.3.24, 7.2.2.i), encoded by NC_022997_1_1116552_1117655 or NC_022997_1_2512409_2510610 or NC_022997_1_2811814_2810012 or NC_022997_1_739528_737252.
- H2O [cytosol] + ATP [cytosol] + Ni2+ [cytosol] => H+ [cytosol] + ADP [cytosol] + Phosphate [cytosol] + Ni2+ [extracellular space]. Nickle (Ni+2) ABC transporter (periplasm), encoded by NC_022997_1_1116552_1117655 or NC_022997_1_2512409_2510610 or NC_022997_1_2811814_2810012 or NC_022997_1_739528_737252.
- Ni2+ [cytosol] + 2 H+ [extracellular space] <=> 2 H+ [cytosol] + Ni2+ [extracellular space]. nickle (Ni+2) transport out via proton antiport (periplasm), encoded by NC_022997_1_986265_989318.
- H2O [cytosol] + ATP [cytosol] + Ca2+ [cytosol] => H+ [cytosol] + ADP [cytosol] + Phosphate [cytosol] + Ca2+ [extracellular space]. calcium efflux  via ABC system (EC 3.6.3.-, 3.6.3.8, 7.2.2.h), encoded by NC_022997_1_2512379_2510610 or NC_022997_1_831223_833253. MetaNetX MNXR96435.
- H2O [cytosol] + ATP [cytosol] + Ca2+ [extracellular space] => H+ [cytosol] + ADP [cytosol] + Phosphate [cytosol] + Ca2+ [cytosol]. calcium transport via ABC system (EC 3.6.3.-), encoded by NC_022997_1_2512379_2510610 or NC_022997_1_831223_833253. MetaNetX MNXR96434.
- H2O [cytosol] + ATP [cytosol] + Cd2+ [cytosol] => H+ [cytosol] + ADP [cytosol] + Phosphate [cytosol] + Cd2+ [extracellular space]. Cadmium-translocating P-type ATPase (EC 3.6.3.3, 3.6.3.46, 3.A.3.-.-), encoded by NC_022997_1_1054607_1056280 or NC_022997_1_2512409_2510610 or NC_022997_1_739528_737252.
- H+ [extracellular space] + Cd2+ [cytosol] <=> H+ [cytosol] + Cd2+ [extracellular space]. cadmium (Cd+2) transport out via proton antiport (periplasm), encoded by NC_022997_1_986265_989318.
- H2O [cytosol] + ATP [cytosol] + Cd2+ [extracellular space] => H+ [cytosol] + ADP [cytosol] + Phosphate [cytosol] + Cd2+ [cytosol]. cadmium transport in via ABC system, encoded by NC_022997_1_1054607_1056280 or NC_022997_1_2512409_2510610 or NC_022997_1_739528_737252.
- H+ [extracellular space] + chromate [cytosol] => H+ [cytosol] + chromate [extracellular space]. chromate transport out via proton antiport (EC 2.A.51.-.-), no gene assigned.
- H+ [extracellular space] + chromate [extracellular space] <=> H+ [cytosol] + chromate [cytosol]. chromate transport in/out via proton symport, no gene assigned.
- H2O [cytosol] + ATP [cytosol] + Cu2+ [cytosol] => H+ [cytosol] + ADP [cytosol] + Phosphate [cytosol] + Cu2+ [extracellular space]. Copper-transporting ATPase (EC 3.6.3.-, 3.6.3.4, 3.A.3.-.-), encoded by NC_022997_1_1657829_1660024 or NC_022997_1_1685441_1684179 or NC_022997_1_2512409_2510610 or NC_022997_1_739528_737252. MetaNetX MNXR96950.
- H+ [extracellular space] + Cu2+ [cytosol] <=> H+ [cytosol] + Cu2+ [extracellular space]. copper transport out via proton antiport, encoded by NC_022997_1_1637274_1640384 or NC_022997_1_2018723_2015730 or NC_022997_1_2455186_2458335 or NC_022997_1_986265_989318.
- H2O [cytosol] + ATP [cytosol] + Cu2+ [extracellular space] => H+ [cytosol] + ADP [cytosol] + Phosphate [cytosol] + Cu2+ [cytosol]. Copper transport via ABC system, encoded by NC_022997_1_1657829_1660024 or NC_022997_1_1685441_1684179 or NC_022997_1_2512409_2510610 or NC_022997_1_739528_737252.
- H+ [extracellular space] + Formate [extracellular space] <=> H+ [cytosol] + Formate [cytosol]. formate transport in via proton symport, encoded by NC_022997_1_2658831_2656708.
- Formate [cytosol] + H+ [extracellular space] => H+ [cytosol] + Formate [extracellular space]. formate transport out via proton antiport, encoded by NC_022997_1_2658831_2656708.
- Formate [cytosol] + H+ [extracellular space] + Oxalate [extracellular space] <=> H+ [cytosol] + Oxalate [cytosol] + Formate [extracellular space]. oxalate formate antiporter, encoded by NC_022997_1_2658831_2656708.
- 2 H+ [extracellular space] + Succinate [extracellular space] <=> 2 H+ [cytosol] + Succinate [cytosol]. Transport of succinate, extracellular (EC 2.A.56.-.-), encoded by NC_022997_1_3294823_3293552.
- Succinate [cytosol] + H+ [extracellular space] => H+ [cytosol] + Succinate [extracellular space]. succinate transport out via proton antiport (periplasm), encoded by NC_022997_1_3294823_3293552.
- H2O [cytosol] + ATP [cytosol] + Succinate [extracellular space] => H+ [cytosol] + ADP [cytosol] + Phosphate [cytosol] + Succinate [cytosol]. Succinate transport via ABC system, encoded by NC_022997_1_384389_382614.
- H2O [cytosol] + ATP [cytosol] + D-Ribose [cytosol] => H+ [cytosol] + ADP [cytosol] + Phosphate [cytosol] + D-Ribose [extracellular space]. D-ribose transport out via ABC system (EC 3.A.1.2.-), no gene assigned.
- H2O [cytosol] + ATP [cytosol] + D-Ribose [extracellular space] => H+ [cytosol] + ADP [cytosol] + Phosphate [cytosol] + D-Ribose [cytosol]. monosaccharide-transporting ATPase (EC 3.6.3.17), no gene assigned. MetaNetX MNXR104034.